Cardiolipin Biosynthesis CL(i-14:0/a-15:0/a-17:0/i-13:0)[rac] (SMP0418086)

Organism: Mus musculus
Category: Metabolite Pathway / Metabolic

Summary
Cardiolipin (CL) is an important component of the inner mitochondrial membrane where it constitutes about 20% of the total lipid composition. It is essential for the optimal function of numerous enzymes that are involved in mitochondrial energy metabolism (Wikipedia). Cardiolipin biosynthesis occurs mainly in the mitochondria, but there also exists an alternative synthesis route for CDP-diacylglycerol that takes place in the endoplasmic reticulum. This second route may supplement this pathway. All membrane-localized enzymes are coloured dark green in the image. First, dihydroxyacetone phosphate (or glycerone phosphate) from glycolysis is used by the cytosolic enzyme glycerol-3-phosphate dehydrogenase [NAD(+)] to synthesize sn-glycerol 3-phosphate. Second, the mitochondrial outer membrane enzyme glycerol-3-phosphate acyltransferase esterifies an acyl-group to the sn-1 position of sn-glycerol 3-phosphate to form 1-acyl-sn-glycerol 3-phosphate (lysophosphatidic acid or LPA). Third, the enzyme 1-acyl-sn-glycerol-3-phosphate acyltransferase converts LPA into phosphatidic acid (PA or 1,2-diacyl-sn-glycerol 3-phosphate) by esterifying an acyl-group to the sn-2 position of the glycerol backbone. PA is then transferred to the inner mitochondrial membrane to continue cardiolipin synthesis. Fourth, magnesium-dependent phosphatidate cytidylyltransferase catalyzes the conversion of PA into CDP-diacylglycerol. Fifth, CDP-diacylglycerol--glycerol-3-phosphate 3-phosphatidyltransferase synthesizes phosphatidylglycerophosphate (PGP). Sixth, phosphatidylglycerophosphatase and protein-tyrosine phosphatase dephosphorylates PGP to form phosphatidylglycerol (PG). Last, cardiolipin synthase catalyzes the synthesis of cardiolipin by transferring a phosphatidyl group from a second CDP-diacylglycerol to PG. It requires a divalent metal cation cofactor.

Reactions among these elements
1. Dihydroxyacetone phosphate + NADH => Glycerol 3-phosphate + NAD; enzyme: Glycerol-3-phosphate dehydrogenase [NAD(+)], cytoplasmic (Gpd1)
2. Isotetradecanoyl-CoA + Glycerol 3-phosphate => Coenzyme A + LysoPA(i-14:0/0:0); enzyme: Glycerol-3-phosphate acyltransferase
3. LysoPA(i-14:0/0:0) + Anteisopentadecanoyl-CoA => PA(i-14:0/a-15:0) + Coenzyme A; enzyme: 1-Acyl-sn-glycerol-3-phosphate acyltransferase epsilon
4. Cytidine triphosphate + PA(i-14:0/a-15:0) => Pyrophosphate + CDP-DG(i-14:0/a-15:0); enzyme: Phosphatidate cytidylyltransferase 2
5. CDP-DG(i-14:0/a-15:0) + Glycerol 3-phosphate => PGP(i-14:0/a-15:0) + Cytidine monophosphate; enzyme: CDP-diacylglycerol--glycerol-3-phosphate 3-phosphatidyltransferase, mitochondrial

Proteins
Glycerol-3-phosphate dehydrogenase [NAD(+)], cytoplasmic (Gpd1, P13707); Glycerol-3-phosphate dehydrogenase [NAD(+)], cytoplasmic (Gpd1, Q5DTS5); 1-Acyl-sn-glycerol-3-phosphate acyltransferase epsilon (Agpat5, Q9D1E8); 1-acyl-sn-glycerol-3-phosphate acyltransferase epsilon (Agpat5, Q8CGN6); Phosphatidate cytidylyltransferase 2 (Cds2, Q99L43); Phosphatidate cytidylyltransferase 2 (Cds2, Q6NSU1); CDP-diacylglycerol--glycerol-3-phosphate 3-phosphatidyltransferase, mitochondrial (Pgs1, Q8BHF7); CDP-diacylglycerol--glycerol-3-phosphate 3-phosphatidyltransferase, mitochondrial (Pgs1, Q8R4R7); Phosphatidylglycerophosphatase and protein-tyrosine phosphatase 1 (Ptpmt1, Q66GT5); Phosphatidylglycerophosphatase and protein-tyrosine phosphatase 1 (Ptpmt1, Q9D622); Glycerol-3-phosphate acyltransferase; Cardiolipin synthase

Genes in the diagram
Gpam, Crls1

Metabolites
Anteisopentadecanoyl-CoA; CDP-DG(a-17:0/i-13:0); CDP-DG(i-14:0/a-15:0); Coenzyme A; Cytidine monophosphate; Cytidine triphosphate; Dihydroxyacetone phosphate; Glycerol 3-phosphate; Hydrogen Ion; Isotetradecanoyl-CoA; LysoPA(i-14:0/0:0); NAD; NADH; PA(i-14:0/a-15:0); PG(16:0/16:0); PGP(i-14:0/a-15:0); Phosphate; Pyrophosphate; Water

References
PMID 3027100, PMID 3755721, PMID 3015943, PMID 1721057, PMID 16682971, PMID 16141072